lane121s003965_shovill (franciscozorrilla/soil_auxo): Central Metabolism
Organism: an organism or community that the file does not name
3 reactions and 2 genes.
The model file names no subsystems; reactions are grouped by the subsystem or pathway that their identifiers have in BiGG, VMH, KEGG or MetaCyc, so a group may be only a fragment of its pathway.

1. Isobutyryl-CoA mutase (IBTMr), EC 5.4.99.13
   Butanoyl-CoA ⇌ Isobutyryl-CoA  (cytosol)
   Rhea 13141, 13142; KEGG R01181; MetaNetX MNXR100777

2. Inositol 2-dehydrogenase (INS2D), EC 1.1.1.18
   Myo-Inositol + NAD+ → 2-Inosose + H+ + NADH  (cytosol)
   Genes: contig00002_482
   Rhea 16949, 16950; KEGG R01183; MetaNetX MNXR100842

3. 3-oxoacid CoA-transferase (Succinyl-CoA: acetoacetate) (OCOAT1), EC 2.8.3.5
   Acetoacetate + Succinyl-CoA ⇌ Acetoacetyl-CoA + Succinate  (cytosol)
   Genes: contig00001_949
   Rhea 25480, 25481; KEGG R00410; MetaNetX MNXR102148

Genes: contig00002_482, contig00001_949